Reactions with no subsystem in Ligilactobacillus salivarius (part 2 of 2)
Subsystem of Lactobacillus salivarius strain KLW010 (Tjmoutinho/Lactobacillus), a genome-scale metabolic model of Ligilactobacillus salivarius. It holds 282 reactions and 211 genes.

143. D-glucose-6-phosphate aldose-ketose-isomerase (rxn00558_c), EC 5.3.1.9
   D-glucose-6-phosphate ⇌ D-fructose-6-phosphate  (cytosol)
   Genes: 1624__SBML_DOTdSBML_DOT__peg_._1244

144. Gal-beta1->3GalNAc-beta1->4Gal-beta1->4Glc-beta1->1'Cer galactohydrolase (rxn03462_c), EC 3.2.1.23
   H2O + GA1 ⇌ Galactose + GA2  (cytosol)
   Genes: 1624__SBML_DOTdSBML_DOT__peg_._1746

145. ATP:nucleoside-phosphate phosphotransferase (rxn05814_c), EC 2.7.4.4
   ATP + Nucleoside phosphate ⇌ ADP + NDP  (cytosol)
   Genes: 1624__SBML_DOTdSBML_DOT__peg_._655

146. myristoyl-lipoteichoic acid synthesis (n=24), unlinked, D-alanine substituted (rxn10317_c)
   24 ATP + 24 D-Alanine + Myristoyllipoteichoic acid (n=24), linked, unsubstituted → 24 PPi + 24 AMP + 50 H+ + Myristoyllipoteichoic acid (n=24), linked, D-alanine substituted  (cytosol)
   Genes: 1624__SBML_DOTdSBML_DOT__peg_._1334

147. L-Serine hydro-lyase (adding homocysteine) (rxn00953_c), EC 4.2.1.22
   L-Serine + Homocysteine ⇌ H2O + Cystathionine  (cytosol)
   Genes: 1624__SBML_DOTdSBML_DOT__peg_._46 or 1624__SBML_DOTdSBML_DOT__peg_._46

148. diacylglycerol kinase (n-C14:1) (rxn08296_c), EC 2.7.1.107
   ATP + 1,2-Diacyl-sn-glycerol ditetradec-7-enoyl ⇌ ADP + 1,2-ditetradec-7-enoyl-sn-glycerol 3-phosphate  (cytosol)
   Genes: 1624__SBML_DOTdSBML_DOT__peg_._1341

149. CDP-diacylglycerol synthetase (n-C14:1) (rxn08308_c), EC 2.7.7.41
   CTP + 1,2-ditetradec-7-enoyl-sn-glycerol 3-phosphate ⇌ PPi + H+ + CDP-1,2-ditetradec-7-enoylglycerol  (cytosol)
   Genes: 1624__SBML_DOTdSBML_DOT__peg_._1129

150. O3-acetyl-L-serine:thiosulfate 2-amino-2-carboxyethyltransferase (reducing, L-cysteine-forming) (rxn05733_c), EC 2.5.1.47, 2.5.1.49
   H2S2O3 + O-Acetyl-L-serine + trdrd → Acetate + H+ + Sulfite + L-Cysteine + trdox  (cytosol)
   Genes: 1624__SBML_DOTdSBML_DOT__peg_._2198

151. thiomorpholine-3-carboxylate:NADP+ 5,6-oxidoreductase (rxn03015_c), EC 1.5.1.25
   NADP + Thiomorpholine 3-carboxylate ⇌ NADPH + H+ + 3,4-Dehydrothiomorpholine-3-carboxylate  (cytosol)
   Genes: 1624__SBML_DOTdSBML_DOT__peg_._330

152. thiomorpholine-3-carboxylate:NAD+ 5,6-oxidoreductase (rxn03014_c), EC 1.5.1.25
   NAD + Thiomorpholine 3-carboxylate ⇌ NADH + H+ + 3,4-Dehydrothiomorpholine-3-carboxylate  (cytosol)
   Genes: 1624__SBML_DOTdSBML_DOT__peg_._330

153. galactosyltransferase I (LPS core synthesis) (rxn08583_c)
   UDP-glucose + glucosyl-inner core oligosaccharide lipid A ⇌ UDP + galactosyl-glucosyl-inner core oligosaccharide lipid A  (cytosol)
   Genes: 1624__SBML_DOTdSBML_DOT__peg_._86

154. quinone reductase (rxn08976_c), EC 1.6.5.2, 1.6.5.3
   NADH + H+ + 2-Demethylmenaquinone 8 → NAD + 2-Demethylmenaquinol 8  (cytosol)
   Genes: 1624__SBML_DOTdSBML_DOT__peg_._149 or 1624__SBML_DOTdSBML_DOT__peg_._1618 or 1624__SBML_DOTdSBML_DOT__peg_._1639

155. rxn03185 (rxn03185_c), EC 2.4.99.8
   CMP-N-acetylneuraminate + GD1a ⇌ CMP + H+ + GT1b  (cytosol)
   Genes: 1624__SBML_DOTdSBML_DOT__peg_._1157

156. rxn02687 (rxn02687_c), EC 1.1.1.379, 1.2.1.-
   NAD + (R)-Mandelate ⇌ NADH + H+ + Benzoylformate  (cytosol)
   Genes: 1624__SBML_DOTdSBML_DOT__peg_._877

157. ATP:sedoheptulose 1-phosphotransferase (rxn02703_c), EC 2.7.1.3
   ATP + Volemulose ⇌ ADP + Sedoheptulose 1-phosphate  (cytosol)
   Genes: 1624__SBML_DOTdSBML_DOT__peg_._17 or 1624__SBML_DOTdSBML_DOT__peg_._453

158. reduced-riboflavin:NAD+ oxidoreductase (rxn08521_c), EC 1.5.1.30, 1.5.1.41
   NADH + 2 H+ + Riboflavin ⇌ NAD + Reduced riboflavin  (cytosol)
   Genes: 1624__SBML_DOTdSBML_DOT__peg_._1160

159. 2-Acetolactate carboxy-lyase (rxn02113_c), EC 4.1.1.5
   H+ + ALCTT → CO2 + ACTN  (cytosol)
   Genes: 1624__SBML_DOTdSBML_DOT__peg_._1282

160. NAD kinase (dTTP) (rxn10060_c), EC 2.7.1.23
   NAD + TTP ⇌ NADP + H+ + dTDP  (cytosol)
   Genes: 1624__SBML_DOTdSBML_DOT__peg_._423

161. methionyl aminopeptidase (rxn12638_c)
   H2O + gly-pro-L → Glycine + L-Proline  (cytosol)
   Genes: 1624__SBML_DOTdSBML_DOT__peg_._1377 or 1624__SBML_DOTdSBML_DOT__peg_._230

162. lactate oxidation (rxn08792_c), EC 1.1.2.3
   L-Lactate + Ubiquinone-8 → Pyruvate + Ubiquinol-8  (cytosol)
   Genes: 1624__SBML_DOTdSBML_DOT__peg_._1542 or 1624__SBML_DOTdSBML_DOT__peg_._696 or 1624__SBML_DOTdSBML_DOT__peg_._930

163. 2-Acetolactate pyruvate-lyase (carboxylating) (rxn02185_c), EC 2.2.1.6
   TPP + ALCTT ⇌ Pyruvate + 2-Hydroxyethyl-ThPP  (cytosol)
   Genes: 1624__SBML_DOTdSBML_DOT__peg_._1283

164. menaquinone biosynthesis protein-related (rxn04675_c), EC 2.5.1.64, 4.1.1.71, 4.1.3.-
   CO2 + Pyruvate + SHCHC → 2-Oxoglutarate + H+ + Isochorismate  (cytosol)

165. isopentadecanoyl-Diacylglycerol kinase (rxn10256_c), EC 2.7.1.107
   ATP + 1,2-Diisopentadecanoyl-sn-glycerol ⇌ ADP + 1,2-diisopentadecanoyl-sn-glycerol 3-phosphate  (cytosol)
   Genes: 1624__SBML_DOTdSBML_DOT__peg_._1341

166. isopentadecanoyl-phosphatidate cytidylyltransferase (rxn10223_c), EC 2.7.7.41
   CTP + 1,2-diisopentadecanoyl-sn-glycerol 3-phosphate ⇌ PPi + H+ + CDP-1,2-diisopentadecanoylglycerol  (cytosol)
   Genes: 1624__SBML_DOTdSBML_DOT__peg_._1129

167. Biuret amidohydrolase (rxn03848_c), EC 3.5.1.84
   H2O + H+ + Biuret ⇌ CO2 + NH3 + Urea  (cytosol)
   Genes: 1624__SBML_DOTdSBML_DOT__peg_._2372 or 1624__SBML_DOTdSBML_DOT__peg_._695

168. diacylglycerol kinase (n-C18:1) (rxn08300_c), EC 2.7.1.107
   ATP + 1,2-Diacyl-sn-glycerol dioctadec-11-enoyl ⇌ ADP + 1,2-dioctadec-11-enoyl-sn-glycerol 3-phosphate  (cytosol)
   Genes: 1624__SBML_DOTdSBML_DOT__peg_._1341

169. CDP-diacylglycerol synthetase (n-C18:1) (rxn08312_c), EC 2.7.7.41
   CTP + 1,2-dioctadec-11-enoyl-sn-glycerol 3-phosphate ⇌ PPi + H+ + CDP-1,2-dioctadec-11-enoylglycerol  (cytosol)
   Genes: 1624__SBML_DOTdSBML_DOT__peg_._1129

170. diacylglycerol kinase (n-C16:0) (rxn08297_c), EC 2.7.1.107
   ATP + 1,2-Diacyl-sn-glycerol dihexadecanoyl ⇌ ADP + 1,2-dihexadecanoyl-sn-glycerol 3-phosphate  (cytosol)
   Genes: 1624__SBML_DOTdSBML_DOT__peg_._1341

171. CDP-diacylglycerol synthetase (n-C16:0) (rxn08309_c), EC 2.7.7.41
   CTP + 1,2-dihexadecanoyl-sn-glycerol 3-phosphate ⇌ PPi + H+ + CDP-1,2-dihexadecanoylglycerol  (cytosol)
   Genes: 1624__SBML_DOTdSBML_DOT__peg_._1129

172. isopentadecanoyl-lipoteichoic acid synthesis (n=24), unlinked, D-alanine substituted (rxn10322_c)
   24 ATP + 24 D-Alanine + Isopentadecanoyllipoteichoic acid (n=24), linked, unsubstituted → 24 PPi + 24 AMP + 48 H+ + Isopentadecanoyllipoteichoic acid (n=24), linked, D-alanine substituted  (cytosol)
   Genes: 1624__SBML_DOTdSBML_DOT__peg_._1334

173. 14-methyl-trans-pentadec-2-enoyl-ACP:NAD+ oxidoreductase (A-specific) (rxn05450_c), EC 1.3.1.0
   NADH + H+ + 14-methyl-trans-pentadec-2-enoyl-ACP → NAD + 14-methyl-pentadecanoyl-ACP  (cytosol)
   Genes: 1624__SBML_DOTdSBML_DOT__peg_._798

174. Undecaprenyl-diphospho-N-acetylmuramoyl-(N-acetylglucosamine)- (rxn03406_c), EC 6.3.1.2
   ATP + NH3 + Undecaprenyl-diphospho-N-acetylmuramoyl-(N-acetylglucosamine)-L-alanyl-D-glutamyl-L-lysyl-D-alanyl-D-alanine → ADP + Phosphate + H+ + Undecaprenyl-diphospho-N-acetylmuramoyl-(N-acetylglucosamine)-L-alanyl-D-glutaminyl-L-lysyl-D-alanyl-D-alanine  (cytosol)
   Genes: 1624__SBML_DOTdSBML_DOT__peg_._1136

175. 10-methyl-trans-undec-2-enoyl-ACP:NAD+ oxidoreductase (A-specific) (rxn05448_c), EC 1.3.1.0
   NADH + H+ + 10-methyl-trans-undec-2-enoyl-ACP → NAD + 10-methyl-undecanoyl-ACP  (cytosol)
   Genes: 1624__SBML_DOTdSBML_DOT__peg_._798

176. 10-methyl-undecanoyl-ACP:malonyl-[acyl-carrier-protein] C-acyltransferase (decarboxylating) (rxn05425_c), EC 2.3.1.0
   Malonyl-acyl-carrierprotein- + 10-methyl-undecanoyl-ACP → CO2 + ACP + 12-methyl-3-oxo-tridecanoyl-ACP  (cytosol)
   Genes: (1624__SBML_DOTdSBML_DOT__peg_._2341 or 1624__SBML_DOTdSBML_DOT__peg_._788) and 1624__SBML_DOTdSBML_DOT__peg_._792

177. 6-methyl-trans-hept-2-enoyl-ACP:NAD+ oxidoreductase (A-specific) (rxn05446_c), EC 1.3.1.0
   NADH + H+ + 6-methyl-trans-hept-2-enoyl-ACP → NAD + 6-methyl-heptanoyl-ACP  (cytosol)
   Genes: 1624__SBML_DOTdSBML_DOT__peg_._798

178. 6-methyl-heptanoyl-ACP:malonyl-[acyl-carrier-protein] C-acyltransferase (decarboxylating) (rxn05417_c), EC 2.3.1.0
   Malonyl-acyl-carrierprotein- + 6-methyl-heptanoyl-ACP → CO2 + ACP + 8-methyl-3-oxo-nonanoyl-ACP  (cytosol)
   Genes: (1624__SBML_DOTdSBML_DOT__peg_._2341 or 1624__SBML_DOTdSBML_DOT__peg_._788) and 1624__SBML_DOTdSBML_DOT__peg_._792

179. guanylate kinase (GMP:dATP) (rxn09562_c)
   H+ + dATP + GMP ⇌ GDP + dADP  (cytosol)
   Genes: 1624__SBML_DOTdSBML_DOT__peg_._655

180. rxn03282 (rxn03282_c), EC 1.1.1.1
   NAD + 5beta-Cholestane-3alpha,7alpha,26-triol ⇌ NADH + H+ + 3alpha,7alpha-Dihydroxy-5beta-cholestan-26-al  (cytosol)
   Genes: 1624__SBML_DOTdSBML_DOT__peg_._120 or 1624__SBML_DOTdSBML_DOT__peg_._2213

181. RNA transcription (rxn13784_c)
   → RNA transcription  (cytosol)
   Genes: 1624__SBML_DOTdSBML_DOT__peg_._1124 and 1624__SBML_DOTdSBML_DOT__peg_._1250 and 1624__SBML_DOTdSBML_DOT__peg_._1251 and 1624__SBML_DOTdSBML_DOT__peg_._1584 and 1624__SBML_DOTdSBML_DOT__peg_._1598 and 1624__SBML_DOTdSBML_DOT__peg_._66 and 1624__SBML_DOTdSBML_DOT__peg_._67 and 1624__SBML_DOTdSBML_DOT__peg_._671 and 1624__SBML_DOTdSBML_DOT__peg_._855

182. alpha-D-Hexose 1-phosphate 1,6-phosphomutase (rxn02379_c), EC 5.4.2.2
   alpha-D-Hexose 1-phosphate ⇌ alpha-D-Hexose 6-phosphate  (cytosol)
   Genes: 1624__SBML_DOTdSBML_DOT__peg_._1390

183. Acetyl-CoA:maltose O-acetyltransferase (rxn01133_c), EC 2.3.1.79
   Acetyl-CoA + Maltose → CoA + Acetyl-maltose  (cytosol)
   Genes: 1624__SBML_DOTdSBML_DOT__peg_._1860

184. isotetradecanoyl-lipoteichoic acid synthesis (n=24), unlinked, D-alanine substituted (rxn10321_c)
   24 ATP + 24 D-Alanine + Isotetradecanoyllipoteichoic acid (n=24), linked, unsubstituted → 24 PPi + 24 AMP + 48 H+ + Isotetradecanoyllipoteichoic acid (n=24), linked, D-alanine substituted  (cytosol)
   Genes: 1624__SBML_DOTdSBML_DOT__peg_._1334

185. aminopeptidase (rxn12643_c), EC 3.4.13.18
   H2O + Ala-Leu → L-Alanine + L-Leucine  (cytosol)
   Genes: 1624__SBML_DOTdSBML_DOT__peg_._1377 or 1624__SBML_DOTdSBML_DOT__peg_._230

186. Secondary_alcohol:NAD+ oxidoreductase (rxn05872_c), EC 1.1.1.1
   NAD + Secondary alcohol ⇌ NADH + H+ + Ketone  (cytosol)
   Genes: 1624__SBML_DOTdSBML_DOT__peg_._120 or 1624__SBML_DOTdSBML_DOT__peg_._2213

187. myristoyl-lipoteichoic acid synthesis (n=24), linked, glucose substituted (rxn10299_c), EC 2.4.1.52
   24 UDP-glucose + Myristoyllipoteichoic acid (n=24), linked, unsubstituted ⇌ 24 UDP + Myristoyllipoteichoic acid (n=24), linked, glucose substituted  (cytosol)
   Genes: 1624__SBML_DOTdSBML_DOT__peg_._1514

188. Protein biosynthesis (rxn13782_c)
   → Protein biosynthesis  (cytosol)
   Genes: (1624__SBML_DOTdSBML_DOT__peg_._1146 or 1624__SBML_DOTdSBML_DOT__peg_._2327) and (1624__SBML_DOTdSBML_DOT__peg_._152 or 1624__SBML_DOTdSBML_DOT__peg_._842) and (1624__SBML_DOTdSBML_DOT__peg_._249 or 1624__SBML_DOTdSBML_DOT__peg_._682) and 1624__SBML_DOTdSBML_DOT__peg_._1192 and 1624__SBML_DOTdSBML_DOT__peg_._1247 and 1624__SBML_DOTdSBML_DOT__peg_._1248 and 1624__SBML_DOTdSBML_DOT__peg_._1280 and 1624__SBML_DOTdSBML_DOT__peg_._1302 and 1624__SBML_DOTdSBML_DOT__peg_._1318 and 1624__SBML_DOTdSBML_DOT__peg_._1319 and 1624__SBML_DOTdSBML_DOT__peg_._1481 and 1624__SBML_DOTdSBML_DOT__peg_._1483 and 1624__SBML_DOTdSBML_DOT__peg_._1484 and 1624__SBML_DOTdSBML_DOT__peg_._1494 and 1624__SBML_DOTdSBML_DOT__peg_._1498 and 1624__SBML_DOTdSBML_DOT__peg_._1522 and 1624__SBML_DOTdSBML_DOT__peg_._1530 and 1624__SBML_DOTdSBML_DOT__peg_._1549 and 1624__SBML_DOTdSBML_DOT__peg_._1554 and 1624__SBML_DOTdSBML_DOT__peg_._1574 and 1624__SBML_DOTdSBML_DOT__peg_._1576 and 1624__SBML_DOTdSBML_DOT__peg_._1583 and 1624__SBML_DOTdSBML_DOT__peg_._1595 and 1624__SBML_DOTdSBML_DOT__peg_._1596 and 1624__SBML_DOTdSBML_DOT__peg_._1657 and 1624__SBML_DOTdSBML_DOT__peg_._1658 and 1624__SBML_DOTdSBML_DOT__peg_._1698 and 1624__SBML_DOTdSBML_DOT__peg_._1699 and 1624__SBML_DOTdSBML_DOT__peg_._1744 and 1624__SBML_DOTdSBML_DOT__peg_._1830 and 1624__SBML_DOTdSBML_DOT__peg_._188 and 1624__SBML_DOTdSBML_DOT__peg_._1898 and 1624__SBML_DOTdSBML_DOT__peg_._1900 and 1624__SBML_DOTdSBML_DOT__peg_._218 and 1624__SBML_DOTdSBML_DOT__peg_._223 and 1624__SBML_DOTdSBML_DOT__peg_._2322 and 1624__SBML_DOTdSBML_DOT__peg_._2323 and 1624__SBML_DOTdSBML_DOT__peg_._2331 and 1624__SBML_DOTdSBML_DOT__peg_._2332 and 1624__SBML_DOTdSBML_DOT__peg_._535 and 1624__SBML_DOTdSBML_DOT__peg_._536 and 1624__SBML_DOTdSBML_DOT__peg_._537 and 1624__SBML_DOTdSBML_DOT__peg_._659 and 1624__SBML_DOTdSBML_DOT__peg_._665 and 1624__SBML_DOTdSBML_DOT__peg_._676 and 1624__SBML_DOTdSBML_DOT__peg_._683 and 1624__SBML_DOTdSBML_DOT__peg_._684 and 1624__SBML_DOTdSBML_DOT__peg_._723 and 1624__SBML_DOTdSBML_DOT__peg_._735 and 1624__SBML_DOTdSBML_DOT__peg_._746 and 1624__SBML_DOTdSBML_DOT__peg_._767 and 1624__SBML_DOTdSBML_DOT__peg_._828 and 1624__SBML_DOTdSBML_DOT__peg_._829 and 1624__SBML_DOTdSBML_DOT__peg_._830 and 1624__SBML_DOTdSBML_DOT__peg_._831 and 1624__SBML_DOTdSBML_DOT__peg_._832 and 1624__SBML_DOTdSBML_DOT__peg_._833 and 1624__SBML_DOTdSBML_DOT__peg_._834 and 1624__SBML_DOTdSBML_DOT__peg_._835 and 1624__SBML_DOTdSBML_DOT__peg_._836 and 1624__SBML_DOTdSBML_DOT__peg_._837 and 1624__SBML_DOTdSBML_DOT__peg_._838 and 1624__SBML_DOTdSBML_DOT__peg_._839 and 1624__SBML_DOTdSBML_DOT__peg_._840 and 1624__SBML_DOTdSBML_DOT__peg_._841 and 1624__SBML_DOTdSBML_DOT__peg_._843 and 1624__SBML_DOTdSBML_DOT__peg_._844 and 1624__SBML_DOTdSBML_DOT__peg_._845 and 1624__SBML_DOTdSBML_DOT__peg_._846 and 1624__SBML_DOTdSBML_DOT__peg_._847 and 1624__SBML_DOTdSBML_DOT__peg_._848 and 1624__SBML_DOTdSBML_DOT__peg_._852 and 1624__SBML_DOTdSBML_DOT__peg_._853 and 1624__SBML_DOTdSBML_DOT__peg_._854 and 1624__SBML_DOTdSBML_DOT__peg_._856

189. isohexadecanoyl-Diacylglycerol kinase (rxn10258_c), EC 2.7.1.107
   ATP + 1,2-Diisohexadecanoyl-sn-glycerol ⇌ ADP + 1,2-diisohexadecanoyl-sn-glycerol 3-phosphate  (cytosol)
   Genes: 1624__SBML_DOTdSBML_DOT__peg_._1341

190. isohexadecanoyl-phosphatidate cytidylyltransferase (rxn10225_c), EC 2.7.7.41
   CTP + 1,2-diisohexadecanoyl-sn-glycerol 3-phosphate ⇌ PPi + H+ + CDP-1,2-diisohexadecanoylglycerol  (cytosol)
   Genes: 1624__SBML_DOTdSBML_DOT__peg_._1129

191. palmitoyl-lipoteichoic acid synthesis (n=24), unlinked, D-alanine substituted (rxn10316_c)
   24 ATP + 24 D-Alanine + Palmitoyllipoteichoic acid (n=24), linked, unsubstituted → 24 PPi + 24 AMP + 48 H+ + Palmitoyllipoteichoic acid (n=24), linked, D-alanine substituted  (cytosol)
   Genes: 1624__SBML_DOTdSBML_DOT__peg_._1334

192. isohexadecanoyl-lipoteichoic acid synthesis (n=24), unlinked, D-alanine substituted (rxn10324_c)
   24 ATP + 24 D-Alanine + Isohexadecanoyllipoteichoic acid (n=24), linked, unsubstituted → 24 PPi + 24 AMP + 48 H+ + Isohexadecanoyllipoteichoic acid (n=24), linked, D-alanine substituted  (cytosol)
   Genes: 1624__SBML_DOTdSBML_DOT__peg_._1334

193. anteisopentadecanoyl-lipoteichoic acid synthesis (n=24), linked, glucose substituted (rxn10305_c), EC 2.4.1.52
   24 UDP-glucose + Anteisopentadecanoyllipoteichoic acid (n=24), linked, unsubstituted ⇌ 24 UDP + Anteisopentadecanoyllipoteichoic acid (n=24), linked, glucose substituted  (cytosol)
   Genes: 1624__SBML_DOTdSBML_DOT__peg_._1514

194. UDPglucosamine 4-epimerase (rxn02737_c), EC 5.1.3.16
   UDP-glucosamine ⇌ UDP-galactosamine  (cytosol)
   Genes: 1624__SBML_DOTdSBML_DOT__peg_._1216 or 1624__SBML_DOTdSBML_DOT__peg_._1910 or 1624__SBML_DOTdSBML_DOT__peg_._1949

195. 3-Phospho-D-glyceroyl phosphate phosphohydrolase (rxn01103_c), EC 3.6.1.7
   H2O + 1,3-Bisphospho-D-glycerate → Phosphate + H+ + 3-Phosphoglycerate  (cytosol)
   Genes: 1624__SBML_DOTdSBML_DOT__peg_._1168

196. Arbutin 6-phosphate glucohydrolase (rxn08025_c), EC 3.2.1.86
   H2O + Arbutin-6P ⇌ D-glucose-6-phosphate + Quinol  (cytosol)
   Genes: 1624__SBML_DOTdSBML_DOT__peg_._1438 or 1624__SBML_DOTdSBML_DOT__peg_._2247

197. 6-phospho-beta-glucosidase (rxn09992_c)
   H2O + Salicin-6P → D-glucose-6-phosphate + Saligenin  (cytosol)
   Genes: 1624__SBML_DOTdSBML_DOT__peg_._1438 or 1624__SBML_DOTdSBML_DOT__peg_._2247

198. ATP:erythritol 4-phosphotransferase (rxn01754_c), EC 2.7.1.27
   ATP + Phycite ⇌ ADP + D-Erythritol 4-phosphate  (cytosol)
   Genes: 1624__SBML_DOTdSBML_DOT__peg_._2236

199. 3-Oxooctodecanoyl-ACP:malonyl-[acyl-carrier-protein] C-acyltransferase (decarboxylating) (rxn05460_c), EC 2.3.1.0
   hexadecanoyl-acp + Malonyl-acyl-carrierprotein- → CO2 + ACP + 3-Oxooctodecanoyl-ACP  (cytosol)
   Genes: (1624__SBML_DOTdSBML_DOT__peg_._2341 or 1624__SBML_DOTdSBML_DOT__peg_._788) and 1624__SBML_DOTdSBML_DOT__peg_._792

200. rxn04132 (rxn04132_c)
   H2O + 5-Hydroxyisourate → CO2 + H+ + (R)-Allantoin  (cytosol)

201. ATP:viomycin O-phosphotransferase (rxn02576_c), EC 2.7.1.103
   ATP + Viomycin ⇌ ADP + H+ + O-Phosphoviomycin  (cytosol)
   Genes: 1624__SBML_DOTdSBML_DOT__peg_._1341

202. anteisopentadecanoyl-Diacylglycerol kinase (rxn10257_c), EC 2.7.1.107
   ATP + 1,2-Dianteisopentadecanoyl-sn-glycerol ⇌ ADP + 1,2-dianteisopentadecanoyl-sn-glycerol 3-phosphate  (cytosol)
   Genes: 1624__SBML_DOTdSBML_DOT__peg_._1341

203. anteisopentadecanoyl-phosphatidate cytidylyltransferase (rxn10224_c), EC 2.7.7.41
   CTP + 1,2-dianteisopentadecanoyl-sn-glycerol 3-phosphate ⇌ PPi + H+ + CDP-1,2-dianteisopentadecanoylglycerol  (cytosol)
   Genes: 1624__SBML_DOTdSBML_DOT__peg_._1129

204. anteisopentadecanoyl-lipoteichoic acid synthesis (n=24), unlinked, D-alanine substituted (rxn10323_c)
   24 ATP + 24 D-Alanine + Anteisopentadecanoyllipoteichoic acid (n=24), linked, unsubstituted → 24 PPi + 24 AMP + 47 H+ + Anteisopentadecanoyllipoteichoic acid (n=24), linked, D-alanine substituted  (cytosol)
   Genes: 1624__SBML_DOTdSBML_DOT__peg_._1334

205. ATP:protein-L-histidine N(pi)-phosphotransferase (rxn06197_c), EC 2.7.13.1
   ATP + Protein histidine ⇌ ADP + H+ + Protein N-pros-phosphohistidine  (cytosol)
   Genes: 1624__SBML_DOTdSBML_DOT__peg_._1196 or 1624__SBML_DOTdSBML_DOT__peg_._1762

206. L-Serine hydro-lyase (adding homocysteine) (rxn03380_c), EC 4.2.1.22
   L-Serine + Selenohomocysteine ⇌ H2O + Selenocystathionine  (cytosol)
   Genes: 1624__SBML_DOTdSBML_DOT__peg_._46

207. isotetradecanoyl-lipoteichoic acid synthesis (n=24), linked, glucose substituted (rxn10303_c), EC 2.4.1.52
   24 UDP-glucose + Isotetradecanoyllipoteichoic acid (n=24), linked, unsubstituted ⇌ 24 UDP + Isotetradecanoyllipoteichoic acid (n=24), linked, glucose substituted  (cytosol)
   Genes: 1624__SBML_DOTdSBML_DOT__peg_._1514

208. rxn06750 (rxn06750_c), EC 2.4.99.8
   CMP-N-acetylneuraminate + GM2 ⇌ CMP + H+ + GD2  (cytosol)
   Genes: 1624__SBML_DOTdSBML_DOT__peg_._1157

209. 4-methyl-trans-pent-2-enoyl-ACP:NAD+ oxidoreductase (A-specific) (rxn05445_c), EC 1.3.1.0
   NADH + H+ + 4-methyl-trans-pent-2-enoyl-ACP → NAD + 4-methyl-pentanoyl-ACP  (cytosol)
   Genes: 1624__SBML_DOTdSBML_DOT__peg_._798

210. 4-methyl-pentanoyl-ACP:malonyl-[acyl-carrier-protein] C-acyltransferase (decarboxylating) (rxn05413_c), EC 2.3.1.0
   Malonyl-acyl-carrierprotein- + 4-methyl-pentanoyl-ACP → CO2 + ACP + 6-methyl-3-oxo-heptanoyl-ACP  (cytosol)
   Genes: (1624__SBML_DOTdSBML_DOT__peg_._2341 or 1624__SBML_DOTdSBML_DOT__peg_._788) and 1624__SBML_DOTdSBML_DOT__peg_._792

211. 12-methyl-trans-tridec-2-enoyl-ACP:NAD+ oxidoreductase (A-specific) (rxn05449_c), EC 1.3.1.0
   NADH + H+ + 12-methyl-trans-tridec-2-enoyl-ACP → NAD + 12-methyl-tridecanoyl-ACP  (cytosol)
   Genes: 1624__SBML_DOTdSBML_DOT__peg_._798

212. 12-methyl-tridecanoyl-ACP:malonyl-[acyl-carrier-protein] C-acyltransferase (decarboxylating) (rxn05429_c), EC 2.3.1.0
   Malonyl-acyl-carrierprotein- + 12-methyl-tridecanoyl-ACP → CO2 + ACP + 14-methyl-3-oxo-pentadecanoyl-ACP  (cytosol)
   Genes: (1624__SBML_DOTdSBML_DOT__peg_._2341 or 1624__SBML_DOTdSBML_DOT__peg_._788) and 1624__SBML_DOTdSBML_DOT__peg_._792

213. [Protein]-L-serine epimerase (rxn06870_c), EC 5.1.1.16
   Protein serine ⇌ [Protein]-D-serine  (cytosol)
   Genes: 1624__SBML_DOTdSBML_DOT__peg_._1682

214. ADP:D-ribose-5-phosphate adenylyltransferase (rxn00773_c), EC 2.7.7.35
   ADP + ribose-5-phosphate ⇌ Phosphate + ADPribose  (cytosol)
   Genes: 1624__SBML_DOTdSBML_DOT__peg_._107

215. CMP-N-acetylneuraminate:alpha-N-acetylneuraminyl-2,3-beta-D-galactoside alpha-2,8-N-acetylneuraminyltransferase (rxn06728_c), EC 2.4.99.8
   CMP-N-acetylneuraminate + alpha-N-Acetylneuraminyl-2,3-beta-D-galactosyl-R ⇌ CMP + H+ + alpha-N-Acetylneuraminyl-2,8-alpha-N-acetylneuraminyl-2,3-beta-D- galactosyl-R  (cytosol)
   Genes: 1624__SBML_DOTdSBML_DOT__peg_._1157

216. S-Methyl-3-phospho-1-thio-D-glycerate phosphohydrolase (rxn03002_c), EC 3.1.3.14
   H2O + S-Methyl-3-phospho-1-thio-D-glycerate ⇌ Phosphate + H+ + S-Methyl-1-thio-D-glycerate  (cytosol)
   Genes: 1624__SBML_DOTdSBML_DOT__peg_._332

217. isohexadecanoyl-lipoteichoic acid synthesis (n=24), linked, glucose substituted (rxn10306_c), EC 2.4.1.52
   24 UDP-glucose + Isohexadecanoyllipoteichoic acid (n=24), linked, unsubstituted ⇌ 24 UDP + Isohexadecanoyllipoteichoic acid (n=24), linked, glucose substituted  (cytosol)
   Genes: 1624__SBML_DOTdSBML_DOT__peg_._1514

218. Lysolecithin 2,3-acylmutase (rxn02391_c), EC 5.4.1.1
   3-Lysolecithin ⇌ 2-Lysolecithin  (cytosol)
   Genes: 1624__SBML_DOTdSBML_DOT__peg_._1723 or 1624__SBML_DOTdSBML_DOT__peg_._1817

219. 3-Hydroxy-2-methylpropanoate:NAD+ oxidoreductase (rxn01480_c), EC 1.1.1.31
   NAD + 3-Hydroxyisobutyrate ⇌ NADH + H+ + 3-Oxo-2-methylpropanoate  (cytosol)
   Genes: 1624__SBML_DOTdSBML_DOT__peg_._1637 or 1624__SBML_DOTdSBML_DOT__peg_._759

220. Dihydrolipoamide:NAD+ oxidoreductase (rxn01241_c), EC 1.8.1.4
   NAD + Dihydrolipoamide ⇌ NADH + H+ + Lipoamide  (cytosol)
   Genes: 1624__SBML_DOTdSBML_DOT__peg_._1070 or 1624__SBML_DOTdSBML_DOT__peg_._1768

221. diacylglycerol kinase (n-C12:0) (rxn08294_c), EC 2.7.1.107
   ATP + 1,2-Diacyl-sn-glycerol didodecanoyl ⇌ ADP + 1,2-didodecanoyl-sn-glycerol 3-phosphate  (cytosol)
   Genes: 1624__SBML_DOTdSBML_DOT__peg_._1341

222. CDP-diacylglycerol synthetase (n-C12:0) (rxn08306_c), EC 2.7.7.41
   CTP + 1,2-didodecanoyl-sn-glycerol 3-phosphate ⇌ PPi + H+ + CDP-1,2-didodecanoylglycerol  (cytosol)
   Genes: 1624__SBML_DOTdSBML_DOT__peg_._1129

223. 6-phospho-beta-D-glucosyl-(1->4)-D-glucose 6-phosphoglucohydrolase (rxn00608_c), EC 3.2.1.86
   H2O + cellobiose 6-phoshate → D-Glucose + D-glucose-6-phosphate  (cytosol)
   Genes: (1624__SBML_DOTdSBML_DOT__peg_._1438 or 1624__SBML_DOTdSBML_DOT__peg_._2247) or (1624__SBML_DOTdSBML_DOT__peg_._1438 or 1624__SBML_DOTdSBML_DOT__peg_._2247)

224. 8-methyl-trans-non-2-enoyl-ACP:NAD+ oxidoreductase (A-specific) (rxn05447_c), EC 1.3.1.0
   NADH + H+ + 8-methyl-trans-non-2-enoyl-ACP → NAD + 8-methyl-nonanoyl-ACP  (cytosol)
   Genes: 1624__SBML_DOTdSBML_DOT__peg_._798

225. 8-methyl-nonanoyl-ACP:malonyl-[acyl-carrier-protein] C-acyltransferase (decarboxylating) (rxn05421_c), EC 2.3.1.0
   Malonyl-acyl-carrierprotein- + 8-methyl-nonanoyl-ACP → CO2 + ACP + 10-methyl-3-oxo-undecanoyl-ACP  (cytosol)
   Genes: (1624__SBML_DOTdSBML_DOT__peg_._2341 or 1624__SBML_DOTdSBML_DOT__peg_._788) and 1624__SBML_DOTdSBML_DOT__peg_._792

226. Undecaprenyl-diphospho-N-acetylmuramoyl-(N-acetylglucosamine)- (rxn03409_c), EC 6.3.1.2
   ATP + NH3 + Undecaprenyl-diphospho-N-acetylmuramoyl--N-acetylglucosamine-L-ala-D-glu-meso-2-6-diaminopimeloyl-D-ala-D-ala → ADP + Phosphate + H+ + Undecaprenyl-diphospho-N-acetylmuramoyl-(N-acetylglucosamine)-L-alanyl-D-glutaminyl-meso-2,6-diaminopimeloyl-D-alanyl-D-alanine  (cytosol)
   Genes: 1624__SBML_DOTdSBML_DOT__peg_._1136

227. adenylate kinase (Inorganic triphosphate) (rxn10052_c)
   AMP + Triphosphate ⇌ ADP + PPi  (cytosol)
   Genes: 1624__SBML_DOTdSBML_DOT__peg_._850

228. rxn04133 (rxn04133_c)
   H2O + 5-Hydroxyisourate → CO2 + H+ + Allantoin  (cytosol)

229. Acetamide amidohydrolase (rxn00231_c), EC 3.5.1.4
   H2O + Acetamide → NH3 + Acetate  (cytosol)
   Genes: 1624__SBML_DOTdSBML_DOT__peg_._136

230. hydrogen peroxide reductase (thioredoxin) (rxn09296_c), EC 1.11.1.-
   H2O2 + trdrd → 2 H2O + trdox  (cytosol)
   Genes: Thioredoxin or Thioredoxin

231. trans-Octodec-2-enoyl-ACP:NAD+ oxidoreductase (A-specific) (rxn05464_c), EC 1.3.1.0
   NADH + H+ + trans-Octodec-2-enoyl-ACP → NAD + Octodecanoyl-ACP  (cytosol)
   Genes: 1624__SBML_DOTdSBML_DOT__peg_._798

232. isotetradecanoyl-Diacylglycerol kinase (rxn10255_c), EC 2.7.1.107
   ATP + 1,2-Diisotetradecanoyl-sn-glycerol ⇌ ADP + 1,2-diisotetradecanoyl-sn-glycerol 3-phosphate  (cytosol)
   Genes: 1624__SBML_DOTdSBML_DOT__peg_._1341

233. isotetradecanoyl-phosphatidate cytidylyltransferase (rxn10222_c), EC 2.7.7.41
   CTP + 1,2-diisotetradecanoyl-sn-glycerol 3-phosphate ⇌ PPi + H+ + CDP-1,2-diisotetradecanoylglycerol  (cytosol)
   Genes: 1624__SBML_DOTdSBML_DOT__peg_._1129

234. rxn06759 (rxn06759_c), EC 2.4.99.8
   CMP-N-acetylneuraminate + GM1 ⇌ CMP + H+ + GD1b  (cytosol)
   Genes: 1624__SBML_DOTdSBML_DOT__peg_._1157

235. diacylglycerol kinase (n-C14:0) (rxn08295_c), EC 2.7.1.107
   ATP + 1,2-Diacyl-sn-glycerol ditetradecanoyl ⇌ ADP + 1,2-ditetradecanoyl-sn-glycerol 3-phosphate  (cytosol)
   Genes: 1624__SBML_DOTdSBML_DOT__peg_._1341

236. CDP-diacylglycerol synthetase (n-C14:0) (rxn08307_c), EC 2.7.7.41
   CTP + 1,2-ditetradecanoyl-sn-glycerol 3-phosphate ⇌ PPi + H+ + CDP-1,2-ditetradecanoylglycerol  (cytosol)
   Genes: 1624__SBML_DOTdSBML_DOT__peg_._1129

237. 2-dehydropantoate formaldehyde-lyase (3-methyl-2-oxobutanoate-forming) (rxn00905_c), EC 2.1.2.11, 4.1.2.12
   2-Dehydropantoate ⇌ Formaldehyde + 3-Methyl-2-oxobutanoate  (cytosol)
   Genes: 1624__SBML_DOTdSBML_DOT__peg_._716

238. formaldehyde:NAD+ oxidoreductase (mycothiol-formylating) (rxn03618_c), EC 1.2.1.-, 1.2.1.66
   NAD + Formaldehyde + Mycothiol ⇌ NADH + H+ + S-Formylmycothiol  (cytosol)
   Genes: 1624__SBML_DOTdSBML_DOT__peg_._877

239. diacylglycerol kinase (n-C16:1) (rxn08298_c), EC 2.7.1.107
   ATP + 1,2-Diacyl-sn-glycerol dihexadec-9-enoyl ⇌ ADP + 1,2-dihexadec-9-enoyl-sn-glycerol 3-phosphate  (cytosol)
   Genes: 1624__SBML_DOTdSBML_DOT__peg_._1341

240. CDP-diacylglycerol synthetase (n-C16:1) (rxn08310_c), EC 2.7.7.41
   CTP + 1,2-dihexadec-9-enoyl-sn-glycerol 3-phosphate ⇌ PPi + H+ + CDP-1,2-dihexadec-9-enoylglycerol  (cytosol)
   Genes: 1624__SBML_DOTdSBML_DOT__peg_._1129

241. anteisoheptadecanoyl-UDP-glucosyltransferase (monoglucosyl) (rxn10284_c)
   UDP-glucose + 1,2-Dianteisoheptadecanoyl-sn-glycerol → UDP + Monoglucosyl-1,2 dianteisoheptadecanoylglycerol  (cytosol)

242. anteisoheptadecanoyl-UDP-glucosyltransferase (diglucosyl) (rxn10275_c)
   UDP-glucose + Monoglucosyl-1,2 dianteisoheptadecanoylglycerol → UDP + Diglucosyl-1,2 dianteisoheptadecanoylglycerol  (cytosol)

243. anteisoheptadecanoyl-lipoteichoic acid synthesis (n=24), linked, unsubstituted (rxn10293_c), EC 2.7.8.12
   24 CDPglycerol + Diglucosyl-1,2 dianteisoheptadecanoylglycerol → 24 CMP + 24 H+ + Anteisoheptadecanoyllipoteichoic acid (n=24), linked, unsubstituted  (cytosol)

244. anteisoheptadecanoyl-lipoteichoic acid synthesis (n=24), linked, glucose substituted (rxn10302_c), EC 2.4.1.52
   24 UDP-glucose + Anteisoheptadecanoyllipoteichoic acid (n=24), linked, unsubstituted ⇌ 24 UDP + Anteisoheptadecanoyllipoteichoic acid (n=24), linked, glucose substituted  (cytosol)
   Genes: 1624__SBML_DOTdSBML_DOT__peg_._1514

245. anteisoheptadecanoyl-lipoteichoic acid synthesis (n=24), unlinked, D-alanine substituted (rxn10320_c)
   24 ATP + 24 D-Alanine + Anteisoheptadecanoyllipoteichoic acid (n=24), linked, unsubstituted → 24 PPi + 24 AMP + 48 H+ + Anteisoheptadecanoyllipoteichoic acid (n=24), linked, D-alanine substituted  (cytosol)
   Genes: 1624__SBML_DOTdSBML_DOT__peg_._1334

246. anteisoheptadecanoyl-lipoteichoic acid synthesis (n=24), linked, N-acetylglucosamine substituted (rxn10311_c), EC 2.7.8.-
   24 UDP-N-acetylglucosamine + Anteisoheptadecanoyllipoteichoic acid (n=24), linked, unsubstituted → 24 UDP + Anteisoheptadecanoyllipoteichoic acid (n=24), linked, N-acetyl-D-glucosamine  (cytosol)

247. (S)-2-methylbutanoyl-CoA:oxygen 2,3-oxidoreductase (rxn02268_c), EC 1.3.99.2
   2 H2O + 2 Tiglyl-CoA → O2 + 2 2-Methylbutyryl-CoA  (cytosol)

248. Lysophospholipase L2 (2-acylglycerophosphoethanolamine, n-C18:0) (rxn08843_c), EC 3.1.1.5
   H+ + Glycerophosphoethanolamine + ocdca → H2O + 2-Acyl-sn-glycero-3-phosphoethanolamine (n-C18:0)  (cytosol)

249. Phospholipase A1 (phosphatidylethanolamine, n-C18:0) (periplasm) (rxn09135_c), EC 3.1.1.32
   H+ + ocdca + 2-Acyl-sn-glycero-3-phosphoethanolamine (n-C18:0) → H2O + phosphatidylethanolamine dioctadecanoyl  (cytosol)

250. Lysophospholipase L1 (2-acylglycerophosphoglycerol, n-C18:0) (periplasm) (rxn08815_c), EC 3.1.1.5
   H+ + ocdca + Glycerophosphoglycerol → H2O + 1-Acyl-sn-glycero-3-phosphoglycerol octadecanoyl  (cytosol)

251. Phospholipase A2 (phosphatidylglycerol, n-C18:0) (periplasm) (rxn09163_c), EC 3.1.1.4
   H+ + ocdca + 1-Acyl-sn-glycero-3-phosphoglycerol octadecanoyl → H2O + Phosphatidylglycerol dioctadecanoyl  (cytosol)

252. stearoyl-cardiolipin synthase (rxn10336_c)
   2 Phosphatidylglycerol dioctadecanoyl → Glycerol + Stearoylcardiolipin (B. subtilis)  (cytosol)

253. isoheptadecanoyl-UDP-glucosyltransferase (monoglucosyl) (rxn10283_c)
   UDP-glucose + 1,2-Diisoheptadecanoyl-sn-glycerol → UDP + Monoglucosyl-1,2 diisoheptadecanoylglycerol  (cytosol)

254. isoheptadecanoyl-UDP-glucosyltransferase (diglucosyl) (rxn10274_c)
   UDP-glucose + Monoglucosyl-1,2 diisoheptadecanoylglycerol → UDP + Diglucosyl-1,2 diisoheptadecanoylglycerol  (cytosol)

255. isoheptadecanoyl-lipoteichoic acid synthesis (n=24), linked, unsubstituted (rxn10292_c), EC 2.7.8.12
   24 CDPglycerol + Diglucosyl-1,2 diisoheptadecanoylglycerol → 24 CMP + 24 H+ + Isoheptadecanoyllipoteichoic acid (n=24), linked, unsubstituted  (cytosol)

256. isoheptadecanoyl-lipoteichoic acid synthesis (n=24), linked, glucose substituted (rxn10301_c), EC 2.4.1.52
   24 UDP-glucose + Isoheptadecanoyllipoteichoic acid (n=24), linked, unsubstituted ⇌ 24 UDP + Isoheptadecanoyllipoteichoic acid (n=24), linked, glucose substituted  (cytosol)
   Genes: 1624__SBML_DOTdSBML_DOT__peg_._1514

257. isoheptadecanoyl-lipoteichoic acid synthesis (n=24), unlinked, D-alanine substituted (rxn10319_c)
   24 ATP + 24 D-Alanine + Isoheptadecanoyllipoteichoic acid (n=24), linked, unsubstituted → 24 PPi + 24 AMP + 48 H+ + Isoheptadecanoyllipoteichoic acid (n=24), linked, D-alanine substituted  (cytosol)
   Genes: 1624__SBML_DOTdSBML_DOT__peg_._1334

258. isoheptadecanoyl-lipoteichoic acid synthesis (n=24), linked, N-acetylglucosamine substituted (rxn10310_c), EC 2.7.8.-
   24 UDP-N-acetylglucosamine + Isoheptadecanoyllipoteichoic acid (n=24), linked, unsubstituted → 24 UDP + Isoheptadecanoyllipoteichoic acid (n=24), linked, N-acetyl-D-glucosamine  (cytosol)

259. CDP-glycerol:poly(glycerophosphate) glycerophosphotransferase (rxn10192_c), EC 2.7.8.12
   45 CDPglycerol + N-Acetyl-beta-D-mannosaminyl-1,4-N-acetyl-D- glucosaminyldiphosphoundecaprenol → 45 CMP + 45 H+ + Prenol-45n teichoic acid  (cytosol)

260. Poly(glycerol-phosphate) alpha-glucosyltransferase (rxn10193_c), EC 2.4.1.52
   45 UDP-glucose + Prenol-45n teichoic acid ⇌ 45 UDP + Prenol-45n teichoic acid-glucose substituted  (cytosol)
   Genes: 1624__SBML_DOTdSBML_DOT__peg_._1514

261. D-alanine-poly(phosphoribitol) ligase (rxn10191_c), EC 6.1.1.13
   45 ATP + 45 D-Alanine + Prenol-45n teichoic acid → 45 PPi + 45 AMP + 90 H+ + Prenol-45n teichoic acid-alanine substituted  (cytosol)
   Genes: (1624__SBML_DOTdSBML_DOT__peg_._1336 or 1624__SBML_DOTdSBML_DOT__peg_._62) and 1624__SBML_DOTdSBML_DOT__peg_._1334 and 1624__SBML_DOTdSBML_DOT__peg_._1337

262. stearoyl-UDP-glucosyltransferase (monoglucosyl) (rxn10282_c)
   UDP-glucose + 1,2-Diacyl-sn-glycerol dioctadecanoyl → UDP + Monoglucosyl-1,2 distearoylglycerol  (cytosol)

263. stearoyl-UDP-glucosyltransferase (diglucosyl) (rxn10273_c)
   UDP-glucose + Monoglucosyl-1,2 distearoylglycerol → UDP + Diglucosyl-1,2 distearoylglycerol  (cytosol)

264. stearoyl-lipoteichoic acid synthesis (n=24), linked, unsubstituted (rxn10291_c), EC 2.7.8.12
   24 CDPglycerol + Diglucosyl-1,2 distearoylglycerol → 24 CMP + 24 H+ + Stearoyllipoteichoic acid (n=24), linked, unsubstituted  (cytosol)

265. stearoyl-lipoteichoic acid synthesis (n=24), linked, glucose substituted (rxn10300_c), EC 2.4.1.52
   24 UDP-glucose + Stearoyllipoteichoic acid (n=24), linked, unsubstituted ⇌ 24 UDP + Stearoyllipoteichoic acid (n=24), linked, glucose substituted  (cytosol)
   Genes: 1624__SBML_DOTdSBML_DOT__peg_._1514

266. stearoyl-lipoteichoic acid synthesis (n=24), unlinked, D-alanine substituted (rxn10318_c)
   24 ATP + 24 D-Alanine + Stearoyllipoteichoic acid (n=24), linked, unsubstituted → 24 PPi + 24 AMP + 48 H+ + Stearoyllipoteichoic acid (n=24), linked, D-alanine substituted  (cytosol)
   Genes: 1624__SBML_DOTdSBML_DOT__peg_._1334

267. stearoyl-lipoteichoic acid synthesis (n=24), linked, N-acetylglucosamine substituted (rxn10309_c), EC 2.7.8.-
   24 UDP-N-acetylglucosamine + Stearoyllipoteichoic acid (n=24), linked, unsubstituted → 24 UDP + Stearoyllipoteichoic acid (n=24), linked, N-acetyl-D-glucosamine  (cytosol)

268. 2-octaprenyl-6-methoxyphenol hydroxylase (rxn12224_c)
   O2 + 2-Octaprenyl-6-methoxyphenol → H2O + 2-Octaprenyl-6-methoxy-1,4-benzoquinone  (cytosol)

269. Squalene epoxidase, endoplasmic reticular (NAD) (rxn13399_c)
   H2O + NAD + Squalene 2,3-oxide → NADH + O2 + H+ + Supraene  (cytosol)

270. 2-octaprenylphenol hydroxylase (rxn12225_c)
   O2 + 2 2-Octaprenylphenol → 2 2-Octaprenyl-6-hydroxyphenol  (cytosol)

271. TECA4S (rxn10197_c)
   H2O + 30 UDP-glucose + 30 UDP-N-acetyl-D-galactosamine → 30 UDP + 30 H+ + 30 UMP + tcam  (cytosol)

272. Adenosine 3',5'-bisphosphate 3'-phosphohydrolase (rxn00137_c), EC 3.1.3.7
   H2O + Adenosine 3-5-bisphosphate → Phosphate + AMP  (cytosol)

273. biotin-carboxyl-carrier-protein:carbon-dioxide ligase (ADP-forming) (rxn06672_c), EC 6.3.4.14
   ATP + H2CO3 + Holo-[carboxylase] ⇌ ADP + Phosphate + H+ + Carboxybiotin-carboxyl-carrier protein  (cytosol)
   Genes: 1624__SBML_DOTdSBML_DOT__peg_._793 and 1624__SBML_DOTdSBML_DOT__peg_._795 and 1624__SBML_DOTdSBML_DOT__peg_._864

274. Acetyl-CoA:carbon-dioxide ligase (ADP-forming) (rxn06673_c), EC 6.4.1.2
   Acetyl-CoA + Carboxybiotin-carboxyl-carrier protein → Malonyl-CoA + Holo-[carboxylase]  (cytosol)
   Genes: 1624__SBML_DOTdSBML_DOT__peg_._796 and 1624__SBML_DOTdSBML_DOT__peg_._797

275. NADH dehydrogenase (menaquinone-8 & 0 protons) (rxn08971_c), EC 1.6.5.3
   NADH + H+ + Menaquinone 8 → NAD + Menaquinol 8  (cytosol)
   Genes: 1624__SBML_DOTdSBML_DOT__peg_._149 or 1624__SBML_DOTdSBML_DOT__peg_._1618 or 1624__SBML_DOTdSBML_DOT__peg_._1639

276. glycogen synthase (ADPGlc) (rxn08615_c), EC 2.4.1.21
   ADPglucose + glycogen(n-1) ⇌ ADP + Glycogen  (cytosol)
   Genes: 1624__SBML_DOTdSBML_DOT__peg_._410

277. 1,4-alpha-glucan-branching enzyme (rxn05740_c)
   Phosphate + Glycogen ⇌ Glucose-1-phosphate + glycogen(n-1)  (cytosol)
   Genes: 1624__SBML_DOTdSBML_DOT__peg_._409

278. L-Lactate dehydrogenase (menaquinone) (rxn08793_c), EC 1.1.2.3
   L-Lactate + Menaquinone 8 → Pyruvate + Menaquinol 8  (cytosol)
   Genes: 1624__SBML_DOTdSBML_DOT__peg_._1542 or 1624__SBML_DOTdSBML_DOT__peg_._696 or 1624__SBML_DOTdSBML_DOT__peg_._930

279. rxn12008 (rxn12008_c), EC 2.5.1.-
   Isopentenyldiphosphate + all-trans-Heptaprenyl diphosphate → PPi + H+ + Farnesylfarnesylgeraniol  (cytosol)

280. S-adenosylmethione:2-demthylmenaquinone methyltransferase (menaquinone 7) (rxn13661_c)
   S-Adenosyl-homocysteine + H+ + Menaquinone 7 → S-Adenosyl-L-methionine + 2dmmq7  (cytosol)

281. S-adenosylmethione:2-demethylmenaquinone methyltransferase (rxn10094_c)
   S-Adenosyl-L-methionine + 2-Demethylmenaquinone 8 → S-Adenosyl-homocysteine + H+ + Menaquinone 8  (cytosol)

282. 1,4-dihydroxy-2-naphthoate octaprenyltransferase (rxn05267_c)
   NADH + CO2 + PPi + H+ + 2dmmq7 → NAD + 1-4-Dihydroxy-2-naphthoate + all-trans-Heptaprenyl diphosphate  (cytosol)